filtered-Reactions.tbl (DriesClose/Validation-PaRMMoSaHN): putrescine degradation III
Organism: an organism or community that the file does not name
47 reactions and 3 genes.

1. 2,5-dioxopentanoate:NADP+ 5-oxidoreductase, EC 1.2.1.3, 1.1.1.70
   H2O + NADP + 2,5-Dioxopentanoate ⇌ 2 H+ + 2-Oxoglutarate + NADPH  (cytosol)
   Genes: EABAIN_11850

2. Acetaldehyde:NAD+ oxidoreductase, EC 1.2.1.3, 1.1.1.70
   H2O + NAD + Acetaldehyde → 2 H+ + NADH + Acetate  (cytosol)
   Genes: EABAIN_11850

3. 3-aminopropanal:NAD+ oxidoreductase, EC 1.2.1.3, 1.1.1.70
   2 H+ + NADH + beta-Alanine ⇌ H2O + NAD + 3-Aminopropanal  (cytosol)
   Genes: EABAIN_11850

4. acetyl-CoA:putrescine N-acetyltransferase, EC 2.3.1.57
   Acetyl-CoA + Putrescine → H+ + CoA + N-Acetylputrescine  (cytosol)
   Genes: EABAIN_08700

5. N-Acetylputrescine:oxygen oxidoreductase(deaminating)(flavin-containing), EC 1.4.3.4, 1.4.3.9
   H2O + O2 + N-Acetylputrescine → NH3 + H2O2 + N4-Acetylaminobutanal  (cytosol)
   Genes: EABAIN_01290

6. N4-Acetylaminobutanal:NAD+ oxidoreductase, EC 1.2.1.3, 1.1.1.70
   H2O + NAD + N4-Acetylaminobutanal ⇌ 2 H+ + NADH + 4-Acetamidobutanoate  (cytosol)
   Genes: EABAIN_11850

7. D-Glyceraldehyde:NAD+ oxidoreductase, EC 1.2.1.3, 1.1.1.70
   H2O + NAD + D-Glyceraldehyde → 2 H+ + NADH + Glycerate  (cytosol)
   Genes: EABAIN_11850

8. 4-Aminobutyraldehyde:NAD+ oxidoreductase, EC 1.2.1.3, 1.1.1.70
   H2O + NADP + 4-Aminobutanal → 2 H+ + NADPH + GABA  (cytosol)
   Genes: EABAIN_11850

9. Tryptamine:oxygen oxidoreductase(deaminating)(flavin-containing), EC 1.4.3.4, 1.4.3.9
   H2O + O2 + Tryptamine → NH3 + H2O2 + Indoleacetaldehyde  (cytosol)
   Genes: EABAIN_01290

10. Indole-3-acetaldehyde:NAD+ oxidoreductase, EC 1.2.1.3, 1.1.1.70
   H2O + NAD + Indoleacetaldehyde ⇌ 2 H+ + NADH + Indoleacetate  (cytosol)
   Genes: EABAIN_11850

11. Tyramine:oxygen oxidoreductase(deaminating)(flavin-containing), EC 1.4.3.4, 1.4.3.9
   H2O + O2 + Tyramine → NH3 + H2O2 + 4-Hydroxyphenylacetaldehyde  (cytosol)
   Genes: EABAIN_01290

12. Aminoacetone:oxygen oxidoreductase(deaminating)(flavin-containing), EC 1.4.3.4, 1.4.3.9
   H2O + O2 + Aminoacetone → NH3 + H2O2 + 2-Oxopropanal  (cytosol)
   Genes: EABAIN_01290

13. ALDEHYDE DEHYDROGENASE, EC 1.2.1.3, 1.1.1.70
   H2O + NAD + 2-Oxopropanal → 2 H+ + Pyruvate + NADH  (cytosol)
   Genes: EABAIN_11850

14. 4-[(1R)-2-Amino-1-hydroxyethyl]-1,2-benzenediol:oxygen oxidoreductase(deaminating)(flavin-containing), EC 1.4.3.4, 1.4.3.9
   H2O + O2 + Arterenol → NH3 + H2O2 + 3,4-Dihydroxymandelaldehyde  (cytosol)
   Genes: EABAIN_01290

15. 3,4-Dihydroxymandelaldehyde:NAD+ oxidoreductase, EC 1.2.1.3, 1.1.1.70
   H2O + NAD + 3,4-Dihydroxymandelaldehyde ⇌ 2 H+ + NADH + Dihydroxymandelic acid  (cytosol)
   Genes: EABAIN_11850

16. 4-aminobutanal:NAD+ 1-oxidoreductase, EC 1.2.1.3, 1.1.1.70
   H2O + NAD + 4-Aminobutanal → 2 H+ + NADH + GABA  (cytosol)
   Genes: EABAIN_11850

17. Phenethylamine:oxygen oxidoreductase (deaminating), EC 1.4.3.4, 1.4.3.9
   H2O + O2 + Phenethylamine → NH3 + H2O2 + alpha-Tolualdehyde  (cytosol)
   Genes: EABAIN_01290

18. 5-Hydroxytryptamine:oxygen oxidoreductase(deaminating)(flavin-containing), EC 1.4.3.4, 1.4.3.9
   H2O + O2 + Serotonin → NH3 + H2O2 + 5-Hydroxyindoleacetaldehyde  (cytosol)
   Genes: EABAIN_01290

19. 5-Hydroxyindoleacetaldehyde:NAD+ oxidoreductase, EC 1.2.1.3, 1.1.1.70
   H2O + NAD + 5-Hydroxyindoleacetaldehyde ⇌ 2 H+ + NADH + 5-Hydroxyindoleacetate  (cytosol)
   Genes: EABAIN_11850

20. 4-[(1R)-1-Hydroxy-2-(methylamino)ethyl]-1,2-benzenediol:oxygen oxidoreductase(deaminating)(flavin-containing), EC 1.4.3.4, 1.4.3.9
   H2O + O2 + L-Adrenaline → H2O2 + Methanamine + 3,4-Dihydroxymandelaldehyde  (cytosol)
   Genes: EABAIN_01290

21. 2-Propyn-1-al:NAD+ oxidoreductase, EC 1.2.1.3, 1.1.1.70
   H2O + NAD + 2-Propyn-1-al ⇌ 2 H+ + NADH + Propynoate  (cytosol)
   Genes: EABAIN_11850

22. D-Glucuronolactone:NAD+ oxidoreductase, EC 1.2.1.3, 1.1.1.70
   2 H2O + NAD + Glucurone → 3 H+ + NADH + D-Glucarate  (cytosol)
   Genes: EABAIN_11850

23. 4-Trimethylammoniobutanal:NAD+ 1-oxidoreductase, EC 1.2.1.3, 1.1.1.70
   H2O + NAD + 4-Trimethylammoniobutanal ⇌ 2 H+ + NADH + gamma-butyrobetaine  (cytosol)
   Genes: EABAIN_11850

24. (S)-Methylmalonate semialdehyde:NAD+ oxidoreductase, EC 1.2.1.3, 1.1.1.70
   H2O + NAD + 3-Oxo-2-methylpropanoate ⇌ 2 H+ + NADH + Methylmalonate  (cytosol)
   Genes: EABAIN_11850

25. Imidazole acetaldehyde:NAD+ oxidoreductase, EC 1.2.1.3, 1.1.1.70
   H2O + NAD + Imidazole acetaldehyde ⇌ 2 H+ + NADH + 4-Imidazoleacetate  (cytosol)
   Genes: EABAIN_11850

26. 4-(2-Aminoethyl)-1,2-benzenediol:oxygen oxidoreductase(deaminating)(flavin-containing), EC 1.4.3.4, 1.4.3.9
   H2O + O2 + Dopamine → NH3 + H2O2 + Protocatechuatealdehyde  (cytosol)
   Genes: EABAIN_01290

27. 3,4-Dihydroxyphenylacetaldehyde:NAD+ oxidoreductase, EC 1.2.1.3, 1.1.1.70
   H2O + NAD + Protocatechuatealdehyde ⇌ 2 H+ + NADH + Homoprotocatechuate  (cytosol)
   Genes: EABAIN_11850

28. 3alpha,7alpha-Dihydroxy-5beta-cholestan-26-al:NAD+ oxidoreductase, EC 1.2.1.3, 1.1.1.70
   H2O + NAD + 3alpha,7alpha-Dihydroxy-5beta-cholestan-26-al ⇌ 2 H+ + NADH + 3alpha,7alpha-Dihydroxy-5beta-cholestanate  (cytosol)
   Genes: EABAIN_11850

29. N-Methylhistamine:oxygen oxidoreductase (deaminating) (copper-containing), EC 1.4.3.4, 1.4.3.9
   H2O + O2 + 3-Methylhistamine → NH3 + H2O2 + Methylimidazoleacetaldehyde  (cytosol)
   Genes: EABAIN_01290

30. 3-Methoxytyramine:oxygen oxidoreductase (deaminating) (copper-containing), EC 1.4.3.4, 1.4.3.9
   H2O + O2 + 3-Methoxytyramine → NH3 + H2O2 + 3-Methoxy-4-hydroxyphenylacetaldehyde  (cytosol)
   Genes: EABAIN_01290

31. L-Normetanephrine:oxygen oxidoreductase (deaminating) (copper-containing), EC 1.4.3.4, 1.4.3.9
   H2O + O2 + L-Normetanephrine → NH3 + H2O2 + 3-Methoxy-4-hydroxyphenylglycolaldehyde  (cytosol)
   Genes: EABAIN_01290

32. 3-Methoxy-4-hydroxyphenylglycolaldehyde:NAD+ oxidoreductase, EC 1.2.1.3, 1.1.1.70
   H2O + NAD + 3-Methoxy-4-hydroxyphenylglycolaldehyde ⇌ 2 H+ + NADH + Vanillylmandelic acid  (cytosol)
   Genes: EABAIN_11850

33. L-Metanephrine:oxygen oxidoreductase (deaminating) (flavin-containing), EC 1.4.3.4, 1.4.3.9
   H2O + O2 + L-Metanephrine → H2O2 + Methanamine + 3-Methoxy-4-hydroxyphenylglycolaldehyde  (cytosol)
   Genes: EABAIN_01290

34. 3-Hydroxykynurenamine:oxygen oxidoreductase(deaminating)(flavin-containing), EC 1.4.3.4, 1.4.3.9
   O2 + 3-Hydroxykynurenamine → NH3 + H2O2 + Quinoline-4,8-diol  (cytosol)
   Genes: EABAIN_01290

35. 5-Hydroxykynurenamine:oxygen oxidoreductase(deaminating)(flavin-containing), EC 1.4.3.4, 1.4.3.9
   O2 + 5-Hydroxykynurenamine → NH3 + H2O2 + Quinoline-4,6-diol  (cytosol)
   Genes: EABAIN_01290

36. Chloroacetaldehyde:NAD+ oxidoreductase, EC 1.2.1.3, 1.1.1.70
   H2O + NAD + 2-Chloroethanal ⇌ 2 H+ + NADH + Chloroacetic acid  (cytosol)
   Genes: EABAIN_11850

37. Aldehyde:NAD+ oxidoreductase, EC 1.2.1.3, 1.1.1.70
   H2O + NAD + Perillaldehyde ⇌ 2 H+ + NADH + Perillic acid  (cytosol)
   Genes: EABAIN_11850

38. Spermidine acetyltransferase, EC 2.3.1.57
   Acetyl-CoA + Spermidine → H+ + CoA + N1-Acetylspermidine  (cytosol)
   Genes: EABAIN_08700

39. Spermidine acetyltransferase (N8), EC 2.3.1.57
   Acetyl-CoA + Spermidine → H+ + CoA + N8-Acetylspermidine  (cytosol)
   Genes: EABAIN_08700

40. diamine transaminase, EC 2.3.1.57
   Acetyl-CoA + Spermine → H+ + CoA + N1-Acetylspermine  (cytosol)
   Genes: EABAIN_08700

41. Spermidine acetyltransferase (spermine), EC 2.3.1.57
   2 Acetyl-CoA + Spermine → 2 H+ + 2 CoA + N1,N12-Diacetylspermine  (cytosol)
   Genes: EABAIN_08700

42. 1-octanal dehydrogenase (NAD+), EC 1.2.1.3, 1.1.1.70
   H2O + NAD + octanal ⇌ 2 H+ + NADH + octanoate  (cytosol)
   Genes: EABAIN_11850

43. didemethylcitalopram:oxygen oxidoreductase(deaminating)(flavin-containing), EC 1.4.3.4, 1.4.3.9
   H2O + O2 + Didemethylcitalopram → NH3 + H2O2 + Citalopram aldehyde  (cytosol)
   Genes: EABAIN_01290

44. Citalopram:oxygen oxidoreductase(deaminating)(flavin-containing), EC 1.4.3.4, 1.4.3.9
   H2O + O2 + Citalopram → H2O2 + Citalopram aldehyde + (CH3)2NH  (cytosol)
   Genes: EABAIN_01290

45. Demethylcitalopram:oxygen oxidoreductase(deaminating)(flavin-containing), EC 1.4.3.4, 1.4.3.9
   H2O + O2 + Demethylcitalopram → H2O2 + Methanamine + Citalopram aldehyde  (cytosol)
   Genes: EABAIN_01290

46. aldehyde dehydrogenase, putative / antiquitin, putative, EC 1.2.1.3, 1.1.1.70
   H2O + NADP + Acetaldehyde → 2 H+ + NADPH + Acetate  (cytosol)
   Genes: EABAIN_11850

47. 3-Butyn-1-al:NAD+ oxidoreductase, EC 1.2.1.3, 1.1.1.70
   H2O + NAD + 3-Butyn-1-al ⇌ 2 H+ + NADH + 3-Butynoate  (cytosol)
   Genes: EABAIN_11850

Genes: EABAIN_11850, EABAIN_08700, EABAIN_01290